Nicotinate and nicotinamide metabolism in an organism or community that the file does not name
Subsystem of Model Exported from COBRA Toolbox (emilpaulitz/PCM), a genome-scale metabolic model of an organism or community that the file does not name. It holds 11 reactions and 2 genes.

- NADPH + NAD+ → NADH + NADP+ in the chloroplast. NADPH:NAD+ oxidoreductase, no gene assigned.
- NADH + NADP+ → NADPH + NAD+ in the chloroplast. NADPH:NAD+ oxidoreductase (reversible), no gene assigned.
- H2O, water + NADP+ → Orthophosphate + NAD+ in the chloroplast. NADP+ 2'-phosphohydrolase, encoded by ATYo_0_2G27790. Evidence and GPR from Uniprot or BRENDA
- O2, oxygen + Aspartate → Hydrogen peroxide + iminoaspartate in the chloroplast. L-aspartate:oxygen oxidoreductase (EC 1.4.3.16), encoded by ATYo_0_5G22500.
- H2O, water + Succinate semialdehyde + NAD+ → NADH + Succinate + H+, proton in the chloroplast. succinate-semialdehyde:NAD+ oxidoreductase, no gene assigned. Evidence and GPR from Uniprot or BRENDA
- Adenosine 5-triphosphate + H+, proton + Nicotinamide D-ribonucleotide → Diphosphate, Pyrophosphate + NAD+ in the chloroplast. ATP:nicotinamide-nucleotide adenylyltransferase, no gene assigned. Evidence and GPR from Uniprot or BRENDA
- H2O, water + H+, proton + Nicotinamide → Nicotinate + Ammonia in the chloroplast. nicotinamide amidohydrolase, no gene assigned. Evidence and GPR from Uniprot or BRENDA
- H2O, water + Adenosine 5-triphosphate + Nicotinate + 5-Phosphoribosyl 1-pyrophosphate → Adenosine 5-diphosphate + Orthophosphate + Diphosphate, Pyrophosphate + H+, proton + Nicotinic acid ribonucleotide in the chloroplast. 5-phospho-alpha-D-ribose 1-diphosphate:nicotinate ligase (ADP, diphosphate-forming), no gene assigned. Evidence and GPR from Uniprot or BRENDA
- Adenosine 5-triphosphate + H+, proton + Nicotinic acid ribonucleotide → Diphosphate, Pyrophosphate + Deamino-NAD+ in the chloroplast. ATP:nicotinamide-nucleotide adenylyltransferase, no gene assigned. Evidence and GPR from Uniprot or BRENDA
- Adenosine 5-triphosphate + Deamino-NAD+ + Ammonia → Adenosine 5-monophosphate + Diphosphate, Pyrophosphate + H+, proton + NAD+ in the chloroplast. deamido-NAD+:ammonia ligase (AMP-forming), no gene assigned. Evidence and GPR from Uniprot or BRENDA
- H2O, water + Adenosine 5-triphosphate + Glutamine + Deamino-NAD+ → Adenosine 5-monophosphate + Diphosphate, Pyrophosphate + Glutamate + H+, proton + NAD+ in the chloroplast. deamido-NAD+:L-glutamine amido-ligase (AMP-forming), no gene assigned. Evidence and GPR from Uniprot or BRENDA

Genes: ATYo_0_2G27790, ATYo_0_5G22500